One subsystem of 483.11 (emmamglass/ProbioticsAndWomensHealth), a genome-scale metabolic model of Neisseria cinerea: 19 reactions and 25 genes.
The model file names no subsystems; reactions are grouped by the subsystem or pathway that their identifiers have in BiGG, VMH, KEGG or MetaCyc, so a group may be only a fragment of its pathway.
Gene identifiers with a prefix, such as ncz:NCTC10294_01581, appear to be sequence matches in KEGG and can belong to other species.

1. D-Glycerate Dehydrogenase, EC 1.1.1.26, 1.1.1.29, 1.1.1.81
   Glycerate + NAD <=> Hydroxypyruvate + NADH + H+  (cytosol)
   Genes: ncz:NCTC10294_01581

2. 3Php Transaminase, EC 2.6.1.52
   phosphoserine + 2-Oxoglutarate <=> 3-Phosphonooxypyruvate + L-Glutamate  (cytosol)
   Genes: ncz:NCTC10294_01103

3. Homoserine Dehydrogenase, EC 1.1.1.3
   NAD + L-Homoserine <=> L-Aspartate4-semialdehyde + NADH + H+  (cytosol)
   Genes: ncz:NCTC10294_00715

4. Homoserine Dehydrogenase, EC 1.1.1.3
   NADP + L-Homoserine <=> NADPH + H+ + L-Aspartate4-semialdehyde  (cytosol)
   Genes: ncz:NCTC10294_00715

5. Aspartate-Semialdehyde Dehydrogenase, EC 1.2.1.11
   4-Phospho-L-aspartate + NADPH + H+ <=> NADP + Phosphate + L-Aspartate4-semialdehyde  (cytosol)
   Genes: ncz:NCTC10294_01405 or kci:CKCE_0405

6. ATP:L-homoserine O-phosphotransferase, EC 2.7.1.39
   ATP + L-Homoserine => ADP + H+ + O-Phospho-L-homoserine  (cytosol)
   Genes: this:HZT40_22850 or ncz:NCTC10294_01350

7. O-Phospho-L-homoserine phospho-lyase (adding water), EC 4.2.3.1, 4.2.99.2
   O-Phospho-L-homoserine + H2O => Phosphate + L-Threonine  (cytosol)
   Genes: ncz:NCTC10294_00679

8. L-serine dehydratase, EC 4.3.1.19
   L-Threonine => 2-Oxobutyrate + NH3  (cytosol)
   Genes: ncz:NCTC10294_00912

9. L-O-Phosphoserine phosphohydrolase, EC 3.1.3.3
   H2O + phosphoserine => Phosphate + L-Serine  (cytosol)
   Genes: ncz:NCTC10294_01222 or apo:Arcpr_1465

10. L-Serine Ammonia-Lyase, EC 4.2.1.13, 4.3.1.17, 4.3.1.19
   L-Serine => NH3 + Pyruvate  (cytosol)
   Genes: ncz:NCTC10294_00912 or ncz:NCTC10294_01297

11. 5,10-Methylenetetrahydrofolate:glycine hydroxymethyltransferase, EC 2.1.2.1
   L-Serine + Tetrahydrofolate <=> H2O + Glycine + 5-10-Methylenetetrahydrofolate  (cytosol)
   Genes: ncz:NCTC10294_00786

12. Glycine-Cleavage Complex (Lipoylprotein), Mitochondrial, EC 1.4.4.2
   Glycine + H+ + Lipoylprotein <=> CO2 + S-Aminomethyldihydrolipoylprotein  (cytosol)
   Genes: ncz:NCTC10294_01139

13. S-Aminomethyldihydrolipoylprotein:(6S)-Tetrahydrofolate Aminomethyltransferase (Ammonia-Forming), EC 2.1.2.10
   S-Aminomethyldihydrolipoylprotein + Tetrahydrofolate <=> NH3 + 5-10-Methylenetetrahydrofolate + Dihydrolipolprotein  (cytosol)
   Genes: ncz:NCTC10294_00231 or age:AA314_08926

14. dihydrolipoylprotein:NAD+ oxidoreductase, EC 1.8.1.4
   Dihydrolipolprotein + NAD <=> Lipoylprotein + NADH + H+  (cytosol)
   Genes: ncz:NCTC10294_00609 or ncz:NCTC10294_00867 or ncz:NCTC10294_00858

15. Tryptophan Synthase, EC 4.2.1.20
   L-Serine + Indoleglycerol phosphate <=> H2O + L-Tryptophan + Glyceraldehyde3-phosphate  (cytosol)
   Genes: ncz:NCTC10294_00343 or ncz:NCTC10294_00311

16. Cdp-Diacylglycerol:L-Serine 3-Phosphatidyltransferase, EC 2.7.8.8
   L-Serine + CDP-diacylglycerol <=> CMP + H+ + ps_BS  (cytosol)
   Genes: ncz:NCTC10294_00829

17. R09800, EC 3.5.4.44
   Ectoine + H2O <=> (2S)-2-acetamido-4-aminobutanoate  (cytosol)
   Genes: rei:IE4771_PB00253

18. N2-acetyl-L-2,4-diaminobutanoate amidohydrolase, EC 3.5.1.-, 3.5.1.125
   (2S)-2-acetamido-4-aminobutanoate + H2O <=> L-2,4-Diaminobutyrate + Acetate  (cytosol)
   Genes: daa:AKL17_0185

19. Aspartate Kinase, EC 2.7.2.4
   ATP + L-Aspartate <=> ADP + 4-Phospho-L-aspartate  (cytosol)
   Genes: ncz:NCTC10294_00978

Genes: ncz:NCTC10294_01581, ncz:NCTC10294_00609, ncz:NCTC10294_00867, ncz:NCTC10294_00858, ncz:NCTC10294_00912, ncz:NCTC10294_01297, ncz:NCTC10294_01103, ncz:NCTC10294_00679, ncz:NCTC10294_00715, this:HZT40_22850, ncz:NCTC10294_01350, daa:AKL17_0185, ncz:NCTC10294_00786, ncz:NCTC10294_01222, apo:Arcpr_1465, ncz:NCTC10294_01405, kci:CKCE_0405, ncz:NCTC10294_00231, age:AA314_08926, rei:IE4771_PB00253, ncz:NCTC10294_01139, ncz:NCTC10294_00343, ncz:NCTC10294_00311, ncz:NCTC10294_00978, ncz:NCTC10294_00829

Subsystem: Glycine, serine and threonine metabolism